# Phosphotransferase system (PTS) - Vibrio cholerae O1 IEC224
KEGG pathway vci02060
Organism: Vibrio cholerae O1 IEC224 (Prokaryotes > Bacteria > other Gammaproteobacteria > Vibrio)
Derived from the reference map by orthology, which does not show that the pathway is active here.
Class: Environmental Information Processing > Membrane transport

[Interactions and regulation (reference wiring, genes placed by orthology)]
* O3Y_04485 [ptsI] activates O3Y_04490 [ptsH] by phosphorylation.
* O3Y_04490 [ptsH] activates the complex of O3Y_04480 [crr] + O3Y_09725 [ptsG], O3Y_04620 [nagE], O3Y_04480 [crr], the complex of O3Y_04230 [treB] + O3Y_04480 [crr], the complex of murP + O3Y_04480 [crr], the complex of O3Y_05965 [celB] + O3Y_05960 [celA] + O3Y_05970 [celC], O3Y_18378 [mtlA] and the complex of O3Y_14618 [ulaB] + O3Y_14613 [ulaC] by phosphorylation.
* The complex of O3Y_04480 [crr] + O3Y_09725 [ptsG] is linked to D-Glucose 6-phosphate (relation type not given).
* O3Y_04620 [nagE] is linked to N-Acetyl-D-glucosamine 6-phosphate (relation type not given).
* O3Y_04480 [crr] is linked to Maltose 6'-phosphate/D-Glucose 6-phosphate (relation type not given).
* O3Y_04480 [crr] is linked to Arbutin 6-phosphate/Salicin 6-phosphate/6-Phospho-beta-D-glucosyl-(1,4)-D-glucose (relation type not given).
* The complex of murP + O3Y_04480 [crr] is linked to N-Acetylmuramic acid 6-phosphate (relation type not given).
* The complex of O3Y_04230 [treB] + O3Y_04480 [crr] is linked to alpha,alpha'-Trehalose 6-phosphate (relation type not given).
* O3Y_18378 [mtlA] is linked to D-Mannitol 1-phosphate (relation type not given).
* The complex of O3Y_14618 [ulaB] + O3Y_14613 [ulaC] is linked to L-Ascorbate 6-phosphate (relation type not given).
* The complex of O3Y_05965 [celB] + O3Y_05960 [celA] + O3Y_05970 [celC] is linked to N,N'-Diacetylchitobiose 6'-phosphate/6-Phospho-beta-D-glucosyl-(1,4)-D-glucose (relation type not given).
* O3Y_04485 [ptsI] activates O3Y_15968 [fruB]/O3Y_04490 [ptsH] by phosphorylation.
* O3Y_15968 [fruB]/O3Y_04490 [ptsH] activates O3Y_15958 [fruA]/O3Y_08840 [fruAb]/O3Y_08825 [fruB] by phosphorylation.
* D-Glucose is linked to the complex of O3Y_04480 [crr] + O3Y_09725 [ptsG] (relation type not given).
* O3Y_15963 [fruK] is linked to beta-D-Fructose 1,6-bisphosphate (relation type not given).
* N-Acetyl-D-glucosamine is linked to O3Y_04620 [nagE] (relation type not given).
* Maltose/D-Glucose is linked to O3Y_04480 [crr] (relation type not given).
* O3Y_03140 [ptsP] activates O3Y_12130 [ptsO] by phosphorylation.
* O3Y_12130 [ptsO] activates O3Y_08845 [ptsN]/O3Y_12120 [ptsN] by phosphorylation.
* Arbutin/Salicin/Cellobiose is linked to O3Y_04480 [crr] (relation type not given).
* Nitrogen is linked to O3Y_08845 [ptsN]/O3Y_12120 [ptsN] (relation type not given).
* alpha,alpha-Trehalose is linked to the complex of O3Y_04230 [treB] + O3Y_04480 [crr] (relation type not given).
* N-Acetylmuramate is linked to the complex of murP + O3Y_04480 [crr] (relation type not given).
* Mannitol is linked to O3Y_18378 [mtlA] (relation type not given).
* Ascorbate is linked to the complex of O3Y_14618 [ulaB] + O3Y_14613 [ulaC] (relation type not given).
* Cellobiose/Chitobiose is linked to the complex of O3Y_05965 [celB] + O3Y_05960 [celA] + O3Y_05970 [celC] (relation type not given).

[Genes]
* O3Y_04485: phosphoenolpyruvate-protein phosphotransferase [K08483; EC 2.7.3.9]
* O3Y_04490: phosphocarrier protein HPr [K02784]
* O3Y_04480: PTS system glucose-specific transporter subunit [K02777; EC 2.7.1.-]
* O3Y_09725: PTS system glucose-specific transporter subunits IIBC [K02779; EC 2.7.1.199]
* O3Y_04620: PTS system, N-acetylglucosamine-specific IIABC component [K02804; EC 2.7.1.193]
* O3Y_04230: PTS system trehalose(maltose)-specific transporter subunits IIBC [K02819; EC 2.7.1.201]
* murP (O3Y_00945): PTS system N-acetylmuramic acid transporter subunits EIIBC [K11192; EC 2.7.1.192]
* O3Y_18378: PTS system mannitol-specific transporter subunit IICBA [K02800; EC 2.7.1.197]
* O3Y_05970: PTS system, cellobiose-specific IIA component [K02759; EC 2.7.1.196, 2.7.1.205]
* O3Y_05960: PTS system, cellobiose-specific IIB component [K02760; EC 2.7.1.196, 2.7.1.205]
* O3Y_05965: PTS system, cellobiose-specific IIC component [K02761]
* O3Y_14613: PTS system, ascorbate-specific IIA component [K02821; EC 2.7.1.194]
* O3Y_14618: PTS system ascorbate-specific transporter subunits IICB [K02822, K03475; EC 2.7.1.194]
* O3Y_15968: bifunctional PTS system fructose-specific transporter subunit IIA/HPr protein [K11183; EC 2.7.1.202]
* O3Y_15958: PTS system, fructose-specific IIB component [K02770; EC 2.7.1.202]
* O3Y_08840: PTS system, fructose-specific IIB component [K02769; EC 2.7.1.202]
* O3Y_08825: PTS system, fructose-specific IIA component [K02768; EC 2.7.1.202]
* O3Y_15963: 1-phosphofructokinase [K00882; EC 2.7.1.56]
* O3Y_03140: fused phosphoenolpyruvate-protein phosphotransferase PtsP/GAF domain [K08484; EC 2.7.3.9]
* O3Y_12130: phosphocarrier protein NPr [K08485]
* O3Y_08845: PTS system, nitrogen regulatory IIA component [K02806; EC 2.7.1.-]
* O3Y_12120: PTS system, nitrogen regulatory IIA component [K02806; EC 2.7.1.-]
